Carbon metabolism - Candidatus Borrelia tachyglossi Bc-F10-1268
KEGG pathway btac01200
Organism: Candidatus Borrelia tachyglossi Bc-F10-1268
Projected from a reference pathway through KEGG orthologs, so not all of it need apply to this organism.
Only part of this genome's gene assignments is listed here.
Class: Pathway map

## Reactions
3-Phospho-D-glyceroyl phosphate <=> D-Glyceraldehyde 3-phosphate. D-Glyceraldehyde 3-phosphate + Orthophosphate + NAD+ <=> 3-Phospho-D-glyceroyl phosphate + NADH + H+ (R01061, EC 1.2.1.12). Catalysed by glyceraldehyde 3-phosphate dehydrogenase (phosphorylating): gap (CR532_00280).
D-Fructose 6-phosphate => D-Fructose 1,6-bisphosphate. ATP + D-Fructose 6-phosphate <=> ADP + D-Fructose 1,6-bisphosphate (R00756, EC 2.7.1.11). Catalysed by 6-phosphofructokinase 1: CR532_03810.
Phosphoenolpyruvate => Pyruvate. ATP + Pyruvate <=> ADP + Phosphoenolpyruvate (R00200, EC 2.7.1.40). Catalysed by pyruvate kinase: pyk (CR532_01785).
